One subsystem of ecMycoModel_max (Blanka-Izso/GECKO), a genome-scale metabolic model of Mycobacterium tuberculosis H37Rv: 8 reactions and 8 genes.
The model file names no subsystems; reactions are grouped by the subsystem or pathway that their identifiers have in BiGG, VMH, KEGG or MetaCyc, so a group may be only a fragment of its pathway.

1. Glutamine synthetase, EC 6.3.1.2
   ATP + L-Glutamate + Ammonium + 0.354292 prot_Rv2220 => ADP + L-Glutamine + H+ + Phosphate  (cytosol)
   Genes: glnA1

2. Glutamate synthase (NADPH), EC 1.4.1.13
   2-Oxoglutarate + L-Glutamine + H+ + NADPH + 0.354356 prot_Rv3858c + 1.10011 prot_Rv3859c => 2 L-Glutamate + NADP+  (cytosol)
   Genes: gltB and gltD

3. Glutamine synthetase, EC 6.3.1.2
   ATP + L-Glutamate + Ammonium + 0.328089 prot_Rv2222c => ADP + L-Glutamine + H+ + Phosphate  (cytosol)
   Genes: glnA2

4. Glutamine synthetase, EC 6.3.1.2
   ATP + L-Glutamate + Ammonium + 0.308988 prot_Rv1878 => ADP + L-Glutamine + H+ + Phosphate  (cytosol)
   Genes: glnA3

5. Glutamine synthetase, EC 6.3.1.2
   ATP + L-Glutamate + Ammonium + 0.329008 prot_Rv2860c => ADP + L-Glutamine + H+ + Phosphate  (cytosol)
   Genes: glnA4

6. Glutamate Decarboxylase, EC 4.1.1.15
   L-Glutamate + H+ + 0.238024 prot_Rv3432c => 4-Aminobutanoate + CO2  (cytosol)
   Genes: gadB

7. Glutamate dehydrogenase  NAD, EC 1.4.1.3, 1.4.1.2, 1.4.1.4
   L-Glutamate + H2O + NAD+ + 0.348497 prot_Rv2476c => 2-Oxoglutarate + H+ + NADH + Ammonium  (cytosol)
   Genes: gdh

8. Glutamate dehydrogenase  NAD  (reversible), EC 1.4.1.3, 1.4.1.2, 1.4.1.4
   2-Oxoglutarate + H+ + NADH + Ammonium + 0.0194222 prot_Rv2476c => L-Glutamate + H2O + NAD+  (cytosol)
   Genes: gdh

Genes: glnA1, glnA2, glnA3, glnA4, gadB, gdh, gltB, gltD

Subsystem: Glutamate metabolism